One subsystem of SRR9206217.asm1 (Gibbons-Lab/2021_microbiome_course_data), a genome-scale metabolic model of an organism or community that the file does not name: 7 reactions and 10 genes.
The model file names no subsystems; reactions are grouped by the subsystem or pathway that their identifiers have in BiGG, VMH, KEGG or MetaCyc, so a group may be only a fragment of its pathway.

reaction | equation | compartment | EC | gene rule | PMID
Glutaminase | L-Glutamine + H2O => L-Glutamate + Ammonium | cytosol | 1.4.1.13, 1.4.7.1, 3.5.1.2, 3.5.1.38, 4.3.3.6, 6.3.4.2, 6.3.5.2, 6.3.5.4, 6.3.5.5 | k141_146_13 or k141_147_52 or k141_147_53 or k141_28_6 or k141_95_14 | -
Glutamate Decarboxylase | L-Glutamate + H+ => 4-Aminobutanoate + CO2 | cytosol | 4.1.1.15 | k141_8_23 | -
Glutamate dehydrogenase  NAD | L-Glutamate + H2O + NAD+ <=> 2-Oxoglutarate + H+ + NADH + Ammonium | cytosol | 1.4.1.2, 1.4.1.3, 1.4.1.4 | k141_139_34 | -
Glutamate dehydrogenase (NADP) | L-Glutamate + H2O + NADP+ <=> 2-Oxoglutarate + H+ + NADPH + Ammonium | cytosol | 1.4.1.13, 1.4.1.3, 1.4.1.4 | k141_139_34 or k141_147_8 or k141_28_6 | -
Glutamate synthase  NADH2 | 2-Oxoglutarate + L-Glutamine + H+ + NADH => 2 L-Glutamate + NAD+ | cytosol | 1.4.1.14 | k141_14_66 or k141_28_6 | -
Glutamate synthase (NADPH) | 2-Oxoglutarate + L-Glutamine + H+ + NADPH => 2 L-Glutamate + NADP+ | cytosol | 1.4.1.13 | k141_14_66 or k141_28_6 | -
Glutaminase | L-Glutamine + H2O => L-Glutamate + Ammonium | periplasm | 1.4.1.13, 1.4.7.1, 3.5.1.2, 3.5.1.38, 4.3.3.6, 6.3.4.2, 6.3.5.2, 6.3.5.4, 6.3.5.5 | k141_101_115 | -

Subsystem: Glutamate metabolism